Cardiolipin Biosynthesis CL(i-12:0/i-19:0/a-17:0/a-13:0)[rac] (SMP0524791)

Organism: Mus musculus
Category: Metabolite Pathway / Metabolic

Description
Cardiolipin (CL) is an important component of the inner mitochondrial membrane where it constitutes about 20% of the total lipid composition. It is essential for the optimal function of numerous enzymes that are involved in mitochondrial energy metabolism (Wikipedia). Cardiolipin biosynthesis occurs mainly in the mitochondria, but there also exists an alternative synthesis route for CDP-diacylglycerol that takes place in the endoplasmic reticulum. This second route may supplement this pathway. All membrane-localized enzymes are coloured dark green in the image. First, dihydroxyacetone phosphate (or glycerone phosphate) from glycolysis is used by the cytosolic enzyme glycerol-3-phosphate dehydrogenase [NAD(+)] to synthesize sn-glycerol 3-phosphate. Second, the mitochondrial outer membrane enzyme glycerol-3-phosphate acyltransferase esterifies an acyl-group to the sn-1 position of sn-glycerol 3-phosphate to form 1-acyl-sn-glycerol 3-phosphate (lysophosphatidic acid or LPA). Third, the enzyme 1-acyl-sn-glycerol-3-phosphate acyltransferase converts LPA into phosphatidic acid (PA or 1,2-diacyl-sn-glycerol 3-phosphate) by esterifying an acyl-group to the sn-2 position of the glycerol backbone. PA is then transferred to the inner mitochondrial membrane to continue cardiolipin synthesis. Fourth, magnesium-dependent phosphatidate cytidylyltransferase catalyzes the conversion of PA into CDP-diacylglycerol. Fifth, CDP-diacylglycerol--glycerol-3-phosphate 3-phosphatidyltransferase synthesizes phosphatidylglycerophosphate (PGP). Sixth, phosphatidylglycerophosphatase and protein-tyrosine phosphatase dephosphorylates PGP to form phosphatidylglycerol (PG). Last, cardiolipin synthase catalyzes the synthesis of cardiolipin by transferring a phosphatidyl group from a second CDP-diacylglycerol to PG. It requires a divalent metal cation cofactor.

References
PMID 3027100, PMID 3755721, PMID 3015943, PMID 1721057, PMID 16682971, PMID 16141072